A KEGG organism pathway
Organism: Asterias amurensis (Northern Pacific seastar) (Eukaryotes > Animals > other Deuterostomes > Echinoderms)
Derived from the reference map by orthology, which does not show that the pathway is active here.
Only part of this genome's gene assignments is listed here. (part 1 of 9)

Reaction sequence 1
1) Palmitoyl-CoA <=> trans-Hexadec-2-enoyl-CoA. Palmitoyl-CoA + FAD <=> trans-Hexadec-2-enoyl-CoA + FADH2 (R01279, EC 1.3.3.6, 1.3.8.7, 1.3.8.9). Catalysed by acyl-CoA oxidase: 139949859; acyl-CoA dehydrogenase: 139948321; very long chain acyl-CoA dehydrogenase: 139945206.
2) trans-Hexadec-2-enoyl-CoA <=> (S)-3-Hydroxyhexadecanoyl-CoA. (S)-3-Hydroxyhexadecanoyl-CoA <=> trans-Hexadec-2-enoyl-CoA + H2O (R04738, EC 4.2.1.17). Catalysed by enoyl-CoA hydratase: 139944228; enoyl-CoA hydratase / 3-hydroxyacyl-CoA dehydrogenase / 3,2-trans-enoyl-CoA isomerase: 139949278; enoyl-CoA hydratase / long-chain 3-hydroxyacyl-CoA dehydrogenase: 139952214.
3) (S)-3-Hydroxyhexadecanoyl-CoA <=> 3-Oxopalmitoyl-CoA. (S)-3-Hydroxyhexadecanoyl-CoA + NAD+ <=> 3-Oxopalmitoyl-CoA + NADH + H+ (R04737, EC 1.1.1.211, 1.1.1.35). Catalysed by 3-hydroxyacyl-CoA dehydrogenase: 139953199; enoyl-CoA hydratase / 3-hydroxyacyl-CoA dehydrogenase / 3,2-trans-enoyl-CoA isomerase: 139949278; enoyl-CoA hydratase / long-chain 3-hydroxyacyl-CoA dehydrogenase: 139952214.
4) 3-Oxopalmitoyl-CoA <=> Tetradecanoyl-CoA + Acetyl-CoA. Tetradecanoyl-CoA + Acetyl-CoA <=> CoA + 3-Oxopalmitoyl-CoA (R03991, EC 2.3.1.16). Catalysed by acetyl-CoA acyltransferase 2: 139942872; acetyl-CoA acyltransferase: 139952309; acetyl-CoA acyltransferase 1: 139948784.
5) Tetradecanoyl-CoA <=> trans-Tetradec-2-enoyl-CoA. Tetradecanoyl-CoA + FAD <=> trans-Tetradec-2-enoyl-CoA + FADH2 (R03990, EC 1.3.3.6, 1.3.8.7, 1.3.8.9). Catalysed by acyl-CoA oxidase: 139949859; acyl-CoA dehydrogenase: 139948321; very long chain acyl-CoA dehydrogenase: 139945206.
6) trans-Tetradec-2-enoyl-CoA <=> (S)-3-Hydroxytetradecanoyl-CoA. (S)-3-Hydroxytetradecanoyl-CoA <=> trans-Tetradec-2-enoyl-CoA + H2O (R04740, EC 4.2.1.17). Catalysed by enoyl-CoA hydratase: 139944228; enoyl-CoA hydratase / 3-hydroxyacyl-CoA dehydrogenase / 3,2-trans-enoyl-CoA isomerase: 139949278; enoyl-CoA hydratase / long-chain 3-hydroxyacyl-CoA dehydrogenase: 139952214.
7) (S)-3-Hydroxytetradecanoyl-CoA <=> 3-Oxotetradecanoyl-CoA. (S)-3-Hydroxytetradecanoyl-CoA + NAD+ <=> 3-Oxotetradecanoyl-CoA + NADH (R04739, EC 1.1.1.211, 1.1.1.35). Catalysed by 3-hydroxyacyl-CoA dehydrogenase: 139953199; enoyl-CoA hydratase / 3-hydroxyacyl-CoA dehydrogenase / 3,2-trans-enoyl-CoA isomerase: 139949278; enoyl-CoA hydratase / long-chain 3-hydroxyacyl-CoA dehydrogenase: 139952214.
8) 3-Oxotetradecanoyl-CoA <=> Lauroyl-CoA + Acetyl-CoA. Lauroyl-CoA + Acetyl-CoA <=> CoA + 3-Oxotetradecanoyl-CoA (R03858, EC 2.3.1.16). Catalysed by acetyl-CoA acyltransferase 2: 139942872; acetyl-CoA acyltransferase: 139952309; acetyl-CoA acyltransferase 1: 139948784.
9) Lauroyl-CoA <=> 2-trans-Dodecenoyl-CoA. Lauroyl-CoA + FAD <=> 2-trans-Dodecenoyl-CoA + FADH2 (R03857, EC 1.3.3.6, 1.3.8.7). Catalysed by acyl-CoA oxidase: 139949859; acyl-CoA dehydrogenase: 139948321.
10) 2-trans-Dodecenoyl-CoA <=> (S)-3-Hydroxydodecanoyl-CoA. (S)-3-Hydroxydodecanoyl-CoA <=> 2-trans-Dodecenoyl-CoA + H2O (R04170, EC 4.2.1.17). Catalysed by enoyl-CoA hydratase: 139944228; enoyl-CoA hydratase / 3-hydroxyacyl-CoA dehydrogenase / 3,2-trans-enoyl-CoA isomerase: 139949278; enoyl-CoA hydratase / long-chain 3-hydroxyacyl-CoA dehydrogenase: 139952214.
11) (S)-3-Hydroxydodecanoyl-CoA <=> 3-Oxododecanoyl-CoA. (S)-3-Hydroxydodecanoyl-CoA + NAD+ <=> 3-Oxododecanoyl-CoA + NADH + H+ (R04741, EC 1.1.1.211, 1.1.1.35). Catalysed by 3-hydroxyacyl-CoA dehydrogenase: 139953199; enoyl-CoA hydratase / 3-hydroxyacyl-CoA dehydrogenase / 3,2-trans-enoyl-CoA isomerase: 139949278; enoyl-CoA hydratase / long-chain 3-hydroxyacyl-CoA dehydrogenase: 139952214.
12) 3-Oxododecanoyl-CoA <=> Decanoyl-CoA + Acetyl-CoA. Decanoyl-CoA + Acetyl-CoA <=> CoA + 3-Oxododecanoyl-CoA (R04742, EC 2.3.1.16). Catalysed by acetyl-CoA acyltransferase 2: 139942872; acetyl-CoA acyltransferase: 139952309; acetyl-CoA acyltransferase 1: 139948784.
13) Decanoyl-CoA <=> trans-Dec-2-enoyl-CoA. Decanoyl-CoA + FAD <=> trans-Dec-2-enoyl-CoA + FADH2 (R04754, EC 1.3.3.6, 1.3.8.7). Catalysed by acyl-CoA oxidase: 139949859; acyl-CoA dehydrogenase: 139948321.
14) trans-Dec-2-enoyl-CoA <=> (S)-Hydroxydecanoyl-CoA. (S)-Hydroxydecanoyl-CoA <=> trans-Dec-2-enoyl-CoA + H2O (R04744, EC 4.2.1.17). Catalysed by enoyl-CoA hydratase: 139944228; enoyl-CoA hydratase / 3-hydroxyacyl-CoA dehydrogenase / 3,2-trans-enoyl-CoA isomerase: 139949278; enoyl-CoA hydratase / long-chain 3-hydroxyacyl-CoA dehydrogenase: 139952214.
15) (S)-Hydroxydecanoyl-CoA <=> 3-Oxodecanoyl-CoA. (S)-Hydroxydecanoyl-CoA + NAD+ <=> 3-Oxodecanoyl-CoA + NADH + H+ (R04743, EC 1.1.1.211, 1.1.1.35). Catalysed by 3-hydroxyacyl-CoA dehydrogenase: 139953199; enoyl-CoA hydratase / 3-hydroxyacyl-CoA dehydrogenase / 3,2-trans-enoyl-CoA isomerase: 139949278; enoyl-CoA hydratase / long-chain 3-hydroxyacyl-CoA dehydrogenase: 139952214.
16) 3-Oxodecanoyl-CoA <=> Octanoyl-CoA + Acetyl-CoA. Octanoyl-CoA + Acetyl-CoA <=> CoA + 3-Oxodecanoyl-CoA (R03778, EC 2.3.1.16). Catalysed by acetyl-CoA acyltransferase 2: 139942872; acetyl-CoA acyltransferase: 139952309; acetyl-CoA acyltransferase 1: 139948784.
17) Octanoyl-CoA <=> trans-Oct-2-enoyl-CoA. Octanoyl-CoA + FAD <=> trans-Oct-2-enoyl-CoA + FADH2 (R03777, EC 1.3.3.6, 1.3.8.7). Catalysed by acyl-CoA oxidase: 139949859; acyl-CoA dehydrogenase: 139948321.
18) trans-Oct-2-enoyl-CoA <=> (S)-3-Hydroxyoctanoyl-CoA. (S)-3-Hydroxyoctanoyl-CoA <=> trans-Oct-2-enoyl-CoA + H2O (R04746, EC 4.2.1.17). Catalysed by enoyl-CoA hydratase: 139944228; enoyl-CoA hydratase / 3-hydroxyacyl-CoA dehydrogenase / 3,2-trans-enoyl-CoA isomerase: 139949278; enoyl-CoA hydratase / long-chain 3-hydroxyacyl-CoA dehydrogenase: 139952214.
19) (S)-3-Hydroxyoctanoyl-CoA <=> 3-Oxooctanoyl-CoA. (S)-3-Hydroxyoctanoyl-CoA + NAD+ <=> 3-Oxooctanoyl-CoA + NADH + H+ (R04745, EC 1.1.1.211, 1.1.1.35). Catalysed by 3-hydroxyacyl-CoA dehydrogenase: 139953199; enoyl-CoA hydratase / 3-hydroxyacyl-CoA dehydrogenase / 3,2-trans-enoyl-CoA isomerase: 139949278; enoyl-CoA hydratase / long-chain 3-hydroxyacyl-CoA dehydrogenase: 139952214.
20) 3-Oxooctanoyl-CoA <=> Hexanoyl-CoA + Acetyl-CoA. Hexanoyl-CoA + Acetyl-CoA <=> CoA + 3-Oxooctanoyl-CoA (R04747, EC 2.3.1.16). Catalysed by acetyl-CoA acyltransferase 2: 139942872; acetyl-CoA acyltransferase: 139952309; acetyl-CoA acyltransferase 1: 139948784.
21) Hexanoyl-CoA <=> trans-Hex-2-enoyl-CoA. Hexanoyl-CoA + FAD <=> trans-Hex-2-enoyl-CoA + FADH2 (R04751, EC 1.3.3.6, 1.3.8.1, 1.3.8.5, 1.3.8.7). Catalysed by acyl-CoA oxidase: 139949859; butyryl-CoA dehydrogenase: 139938410; acyl-CoA dehydrogenase: 139948321; short-chain 2-methylacyl-CoA dehydrogenase: 139940754.
22) trans-Hex-2-enoyl-CoA <=> (S)-Hydroxyhexanoyl-CoA. (S)-Hydroxyhexanoyl-CoA <=> trans-Hex-2-enoyl-CoA + H2O (R04749, EC 4.2.1.17). Catalysed by enoyl-CoA hydratase: 139944228; enoyl-CoA hydratase / 3-hydroxyacyl-CoA dehydrogenase / 3,2-trans-enoyl-CoA isomerase: 139949278; enoyl-CoA hydratase / long-chain 3-hydroxyacyl-CoA dehydrogenase: 139952214.
23) (S)-Hydroxyhexanoyl-CoA <=> 3-Oxohexanoyl-CoA. (S)-Hydroxyhexanoyl-CoA + NAD+ <=> 3-Oxohexanoyl-CoA + NADH + H+ (R04748, EC 1.1.1.211, 1.1.1.35). Catalysed by 3-hydroxyacyl-CoA dehydrogenase: 139953199; enoyl-CoA hydratase / 3-hydroxyacyl-CoA dehydrogenase / 3,2-trans-enoyl-CoA isomerase: 139949278; enoyl-CoA hydratase / long-chain 3-hydroxyacyl-CoA dehydrogenase: 139952214.
24) 3-Oxohexanoyl-CoA <=> Butanoyl-CoA + Acetyl-CoA. Acetyl-CoA + Butanoyl-CoA <=> CoA + 3-Oxohexanoyl-CoA (R01177, EC 2.3.1.16). Catalysed by acetyl-CoA acyltransferase 2: 139942872; acetyl-CoA acyltransferase: 139952309; acetyl-CoA acyltransferase 1: 139948784.
25) Butanoyl-CoA <=> Crotonoyl-CoA. Butanoyl-CoA + FAD <=> FADH2 + Crotonoyl-CoA (R01175, EC 1.3.3.6, 1.3.8.1, 1.3.8.7). Catalysed by acyl-CoA oxidase: 139949859; butyryl-CoA dehydrogenase: 139938410; acyl-CoA dehydrogenase: 139948321; short-chain 2-methylacyl-CoA dehydrogenase: 139940754.
26) Crotonoyl-CoA <=> (S)-3-Hydroxybutanoyl-CoA. (S)-3-Hydroxybutanoyl-CoA <=> Crotonoyl-CoA + H2O (R03026, EC 4.2.1.17). Catalysed by enoyl-CoA hydratase: 139944228; enoyl-CoA hydratase / 3-hydroxyacyl-CoA dehydrogenase / 3,2-trans-enoyl-CoA isomerase: 139949278; enoyl-CoA hydratase / long-chain 3-hydroxyacyl-CoA dehydrogenase: 139952214.
27) (S)-3-Hydroxybutanoyl-CoA <=> Acetoacetyl-CoA. (S)-3-Hydroxybutanoyl-CoA + NAD+ <=> Acetoacetyl-CoA + NADH + H+ (R01975, EC 1.1.1.35). Catalysed by 3-hydroxyacyl-CoA dehydrogenase: 139953199; enoyl-CoA hydratase / 3-hydroxyacyl-CoA dehydrogenase / 3,2-trans-enoyl-CoA isomerase: 139949278.
28) Acetoacetyl-CoA <=> Acetyl-CoA. 2 Acetyl-CoA <=> CoA + Acetoacetyl-CoA (R00238, EC 2.3.1.16). Catalysed by acetyl-CoA acyltransferase 2: 139942872; acetyl-CoA acyltransferase: 139952309; acetyl-CoA acyltransferase 1: 139948784.

Reaction sequence 2
1) Acyl-CoA + Acetyl-CoA => 3-Oxoacyl-CoA. Acyl-CoA + Acetyl-CoA <=> CoA + 3-Oxoacyl-CoA (R00391, EC 2.3.1.16). Catalysed by acetyl-CoA acyltransferase 2: 139942872; acetyl-CoA acyltransferase: 139952309.
2) 3-Oxoacyl-CoA => (3S)-3-Hydroxyacyl-CoA. (3S)-3-Hydroxyacyl-CoA + NAD+ <=> 3-Oxoacyl-CoA + NADH + H+ (R01778, EC 1.1.1.211, 1.1.1.35). Catalysed by 3-hydroxyacyl-CoA dehydrogenase: 139953199; enoyl-CoA hydratase / long-chain 3-hydroxyacyl-CoA dehydrogenase: 139952214.
3) (3S)-3-Hydroxyacyl-CoA => trans-2,3-Dehydroacyl-CoA. (3S)-3-Hydroxyacyl-CoA <=> trans-2,3-Dehydroacyl-CoA + H2O (R02685, EC 4.2.1.17). Catalysed by enoyl-CoA hydratase: 139944228; enoyl-CoA hydratase / long-chain 3-hydroxyacyl-CoA dehydrogenase: 139952214.
4) trans-2,3-Dehydroacyl-CoA => Acyl-CoA. Acyl-CoA + NADP+ <=> trans-2,3-Dehydroacyl-CoA + NADPH + H+ (R07162, EC 1.3.1.38). Catalysed by mitochondrial enoyl-[acyl-carrier protein] reductase / trans-2-enoyl-CoA reductase: 139952148.
5) From the substrate of step 1: Butanoyl-CoA + Acetyl-CoA <=> 3-Oxohexanoyl-CoA. Reaction R01177 (139942872, 139952309, 139948784), as in step 24 of reaction sequence 1.
6) 3-Oxohexanoyl-CoA <=> (S)-Hydroxyhexanoyl-CoA. Reaction R04748 (139953199, 139949278, 139952214), as in step 23 of reaction sequence 1.
7) (S)-Hydroxyhexanoyl-CoA <=> trans-Hex-2-enoyl-CoA. Reaction R04749 (139944228, 139949278, 139952214), as in step 22 of reaction sequence 1.
8) trans-Hex-2-enoyl-CoA <=> Hexanoyl-CoA. trans-Hex-2-enoyl-CoA + NADPH + H+ <=> Hexanoyl-CoA + NADP+ (R06985, EC 1.3.1.38). Catalysed by mitochondrial enoyl-[acyl-carrier protein] reductase / trans-2-enoyl-CoA reductase: 139952148.
9) Hexanoyl-CoA + Acetyl-CoA <=> 3-Oxooctanoyl-CoA. Reaction R04747 (139942872, 139952309, 139948784), as in step 20 of reaction sequence 1.
10) 3-Oxooctanoyl-CoA <=> (S)-3-Hydroxyoctanoyl-CoA. Reaction R04745 (139953199, 139949278, 139952214), as in step 19 of reaction sequence 1.
11) (S)-3-Hydroxyoctanoyl-CoA <=> trans-Oct-2-enoyl-CoA. Reaction R04746 (139944228, 139949278, 139952214), as in step 18 of reaction sequence 1.
12) trans-Oct-2-enoyl-CoA <=> Octanoyl-CoA. Octanoyl-CoA + NADP+ <=> trans-Oct-2-enoyl-CoA + NADPH + H+ (R03776, EC 1.3.1.38). Catalysed by mitochondrial enoyl-[acyl-carrier protein] reductase / trans-2-enoyl-CoA reductase: 139952148.
13) Octanoyl-CoA + Acetyl-CoA <=> 3-Oxodecanoyl-CoA. Reaction R03778 (139942872, 139952309, 139948784), as in step 16 of reaction sequence 1.
14) 3-Oxodecanoyl-CoA <=> (S)-Hydroxydecanoyl-CoA. Reaction R04743 (139953199, 139949278, 139952214), as in step 15 of reaction sequence 1.
15) (S)-Hydroxydecanoyl-CoA <=> trans-Dec-2-enoyl-CoA. Reaction R04744 (139944228, 139949278, 139952214), as in step 14 of reaction sequence 1.
16) trans-Dec-2-enoyl-CoA <=> Decanoyl-CoA. Decanoyl-CoA + NADP+ <=> trans-Dec-2-enoyl-CoA + NADPH + H+ (R04753, EC 1.3.1.38). Catalysed by mitochondrial enoyl-[acyl-carrier protein] reductase / trans-2-enoyl-CoA reductase: 139952148.
17) Decanoyl-CoA + Acetyl-CoA <=> 3-Oxododecanoyl-CoA. Reaction R04742 (139942872, 139952309, 139948784), as in step 12 of reaction sequence 1.
18) 3-Oxododecanoyl-CoA <=> (S)-3-Hydroxydodecanoyl-CoA. Reaction R04741 (139953199, 139949278, 139952214), as in step 11 of reaction sequence 1.
19) (S)-3-Hydroxydodecanoyl-CoA <=> 2-trans-Dodecenoyl-CoA. Reaction R04170 (139944228, 139949278, 139952214), as in step 10 of reaction sequence 1.
20) 2-trans-Dodecenoyl-CoA <=> Lauroyl-CoA. Lauroyl-CoA + NADP+ <=> 2-trans-Dodecenoyl-CoA + NADPH + H+ (R03856, EC 1.3.1.38). Catalysed by mitochondrial enoyl-[acyl-carrier protein] reductase / trans-2-enoyl-CoA reductase: 139952148.
21) Lauroyl-CoA + Acetyl-CoA <=> 3-Oxotetradecanoyl-CoA. Reaction R03858 (139942872, 139952309, 139948784), as in step 8 of reaction sequence 1.
22) 3-Oxotetradecanoyl-CoA <=> (S)-3-Hydroxytetradecanoyl-CoA. Reaction R04739 (139953199, 139949278, 139952214), as in step 7 of reaction sequence 1.
23) (S)-3-Hydroxytetradecanoyl-CoA <=> trans-Tetradec-2-enoyl-CoA. Reaction R04740 (139944228, 139949278, 139952214), as in step 6 of reaction sequence 1.
24) trans-Tetradec-2-enoyl-CoA <=> Tetradecanoyl-CoA. Tetradecanoyl-CoA + NADP+ <=> trans-Tetradec-2-enoyl-CoA + NADPH + H+ (R03989, EC 1.3.1.38). Catalysed by mitochondrial enoyl-[acyl-carrier protein] reductase / trans-2-enoyl-CoA reductase: 139952148.
25) Tetradecanoyl-CoA + Acetyl-CoA <=> 3-Oxopalmitoyl-CoA. Reaction R03991 (139942872, 139952309, 139948784), as in step 4 of reaction sequence 1.
26) 3-Oxopalmitoyl-CoA <=> (S)-3-Hydroxyhexadecanoyl-CoA. Reaction R04737 (139953199, 139949278, 139952214), as in step 3 of reaction sequence 1.
27) (S)-3-Hydroxyhexadecanoyl-CoA <=> trans-Hexadec-2-enoyl-CoA. Reaction R04738 (139944228, 139949278, 139952214), as in step 2 of reaction sequence 1.
28) trans-Hexadec-2-enoyl-CoA <=> Palmitoyl-CoA. Palmitoyl-CoA + NADP+ <=> trans-Hexadec-2-enoyl-CoA + NADPH + H+ (R01278, EC 1.3.1.38). Catalysed by mitochondrial enoyl-[acyl-carrier protein] reductase / trans-2-enoyl-CoA reductase: 139952148.

Reaction sequence 3
1) Dolichyl phosphate <=> N-Acetyl-D-glucosaminyldiphosphodolichol. UDP-N-acetyl-alpha-D-glucosamine + Dolichyl phosphate <=> UMP + N-Acetyl-D-glucosaminyldiphosphodolichol (R05969, EC 2.7.8.15). Catalysed by UDP-N-acetylglucosamine--dolichyl-phosphate N-acetylglucosaminephosphotransferase: 139951381.
2) N-Acetyl-D-glucosaminyldiphosphodolichol <=> N,N'-Chitobiosyldiphosphodolichol. UDP-N-acetyl-D-glucosamine + N-Acetyl-D-glucosaminyldiphosphodolichol <=> UDP + N,N'-Chitobiosyldiphosphodolichol (R05970, EC 2.4.1.141). Catalysed by beta-1,4-N-acetylglucosaminyltransferase: 139946038.
3) N,N'-Chitobiosyldiphosphodolichol <=> (GlcNAc)2 (Man)1 (PP-Dol)1. GDP-D-mannose + N,N'-Chitobiosyldiphosphodolichol <=> GDP + G00003 (R05972, EC 2.4.1.142). Catalysed by beta-1,4-mannosyltransferase: 139944553.
4) (GlcNAc)2 (Man)1 (PP-Dol)1 <=> (GlcNAc)2 (Man)2 (PP-Dol)1. GDP-D-mannose + G00003 <=> GDP + G00004 (R05973, EC 2.4.1.132). Catalysed by alpha-1,3/alpha-1,6-mannosyltransferase: 139946109.
5) (GlcNAc)2 (Man)2 (PP-Dol)1 <=> (GlcNAc)2 (Man)3 (PP-Dol)1. GDP-D-mannose + G00004 <=> GDP + G00005 (R06238, EC 2.4.1.257). Catalysed by alpha-1,3/alpha-1,6-mannosyltransferase: 139946109.
6) (GlcNAc)2 (Man)3 (PP-Dol)1 <=> (GlcNAc)2 (Man)4 (PP-Dol)1. G00005 + GDP-D-mannose <=> G10526 + GDP (R06127, EC 2.4.1.131). Catalysed by alpha-1,2-mannosyltransferase: 139936570.
7) (GlcNAc)2 (Man)4 (PP-Dol)1 <=> (GlcNAc)2 (Man)5 (PP-Dol)1. G10526 + GDP-D-mannose <=> G00006 + GDP (R06128, EC 2.4.1.131). Catalysed by alpha-1,2-mannosyltransferase: 139936570.
8) (GlcNAc)2 (Man)5 (PP-Dol)1 <=> (GlcNAc)2 (Man)6 (PP-Dol)1. Dolichyl phosphate D-mannose + G00006 <=> Dolichyl phosphate + G10595 (R06258, EC 2.4.1.258). Catalysed by alpha-1,3-mannosyltransferase: 139950720.
9) (GlcNAc)2 (Man)6 (PP-Dol)1 <=> (GlcNAc)2 (Man)7 (PP-Dol)1. Dolichyl phosphate D-mannose + G10595 <=> Dolichyl phosphate + G10596 (R06259, EC 2.4.1.259). Catalysed by alpha-1,2-mannosyltransferase: 139934060.
10) (GlcNAc)2 (Man)7 (PP-Dol)1 <=> (GlcNAc)2 (Man)8 (PP-Dol)1. Dolichyl phosphate D-mannose + G10596 <=> Dolichyl phosphate + G10597 (R06260, EC 2.4.1.260). Catalysed by alpha-1,6-mannosyltransferase: 139933851.
11) (GlcNAc)2 (Man)8 (PP-Dol)1 <=> (GlcNAc)2 (Man)9 (PP-Dol)1. Dolichyl phosphate D-mannose + G10597 <=> Dolichyl phosphate + G00007 (R06261, EC 2.4.1.261). Catalysed by alpha-1,2-mannosyltransferase: 139934060.
12) From the substrate of step 1: Dolichyl phosphate <=> Dolichyl beta-D-glucosyl phosphate. UDP-glucose + Dolichyl phosphate <=> UDP + Dolichyl beta-D-glucosyl phosphate (R01005, EC 2.4.1.117). Catalysed by dolichyl-phosphate beta-glucosyltransferase: 139936667.
13) Dolichyl beta-D-glucosyl phosphate + (GlcNAc)2 (Man)9 (PP-Dol)1 <=> (Glc)1 (GlcNAc)2 (Man)9 (PP-Dol)1. Dolichyl D-glucosyl phosphate + G00007 <=> Dolichyl phosphate + G10598 (R06262, EC 2.4.1.267). Catalysed by alpha-1,3-glucosyltransferase: 139945731.
14) (Glc)1 (GlcNAc)2 (Man)9 (PP-Dol)1 <=> (Glc)2 (GlcNAc)2 (Man)9 (PP-Dol)1. Dolichyl D-glucosyl phosphate + G10598 <=> Dolichyl phosphate + G10599 (R06263, EC 2.4.1.265). Catalysed by alpha-1,3-glucosyltransferase: 139935884.
15) (Glc)2 (GlcNAc)2 (Man)9 (PP-Dol)1 <=> (Glc)3 (GlcNAc)2 (Man)9 (PP-Dol)1. Dolichyl D-glucosyl phosphate + G10599 <=> Dolichyl phosphate + G00008 (R06264, EC 2.4.1.256). Catalysed by alpha-1,2-glucosyltransferase: 139933813.

Reaction sequence 4
1) beta-D-Glucose 6-phosphate <=> D-Glucono-1,5-lactone 6-phosphate. beta-D-Glucose 6-phosphate + NADP+ <=> D-Glucono-1,5-lactone 6-phosphate + NADPH + H+ (R02736, EC 1.1.1.363, 1.1.1.49). Catalysed by glucose-6-phosphate 1-dehydrogenase: 139954152; hexose-6-phosphate dehydrogenase: 139942891. Alternatively: beta-D-Glucose 6-phosphate + NAD+ <=> D-Glucono-1,5-lactone 6-phosphate + NADH + H+ (R10907, EC 1.1.1.363). Catalysed by glucose-6-phosphate 1-dehydrogenase: 139954152.
2) D-Glucono-1,5-lactone 6-phosphate <=> 6-Phospho-D-gluconate. D-Glucono-1,5-lactone 6-phosphate + H2O <=> 6-Phospho-D-gluconate (R02035, EC 3.1.1.31). Catalysed by 6-phosphogluconolactonase: 139935075; hexose-6-phosphate dehydrogenase: 139942891.
3) 6-Phospho-D-gluconate <=> D-Ribulose 5-phosphate. 6-Phospho-D-gluconate + NADP+ <=> D-Ribulose 5-phosphate + CO2 + NADPH + H+ (R01528, EC 1.1.1.44). Catalysed by 6-phosphogluconate dehydrogenase: 139950608. Alternatively: 6-Phospho-D-gluconate + NAD+ <=> D-Ribulose 5-phosphate + CO2 + NADH + H+ (R10221, EC 1.1.1.343). Catalysed by 6-phosphogluconate dehydrogenase: 139950608.
4) D-Ribulose 5-phosphate <=> D-Xylulose 5-phosphate (R01529, EC 5.1.3.1). Catalysed by ribulose-phosphate 3-epimerase: 139937516.
5) From the product of step 3: D-Ribulose 5-phosphate <=> D-Ribose 5-phosphate. D-Ribose 5-phosphate <=> D-Ribulose 5-phosphate (R01056, EC 5.3.1.6). Catalysed by ribose 5-phosphate isomerase A: 139940965.
6) D-Ribose 5-phosphate + D-Xylulose 5-phosphate <=> Sedoheptulose 7-phosphate + D-Glyceraldehyde 3-phosphate. Sedoheptulose 7-phosphate + D-Glyceraldehyde 3-phosphate <=> D-Ribose 5-phosphate + D-Xylulose 5-phosphate (R01641, EC 2.2.1.1). Catalysed by transketolase: 139953806.
7) Sedoheptulose 7-phosphate + D-Glyceraldehyde 3-phosphate <=> D-Erythrose 4-phosphate + D-Fructose 6-phosphate (R08575, EC 2.2.1.2). Catalysed by transaldolase: 139939457.
8) D-Erythrose 4-phosphate + D-Xylulose 5-phosphate <=> D-Fructose 6-phosphate + D-Glyceraldehyde 3-phosphate. D-Fructose 6-phosphate + D-Glyceraldehyde 3-phosphate <=> D-Erythrose 4-phosphate + D-Xylulose 5-phosphate (R01067, EC 2.2.1.1). Catalysed by transketolase: 139953806.
9) D-Fructose 6-phosphate <=> alpha-D-Glucose 6-phosphate. alpha-D-Glucose 6-phosphate <=> D-Fructose 6-phosphate (R13199, EC 5.3.1.9). Catalysed by glucose-6-phosphate isomerase: 139935061.
10) alpha-D-Glucose 6-phosphate <=> beta-D-Glucose 6-phosphate (R02739, EC 5.1.3.15, 5.3.1.9). Catalysed by glucose-6-phosphate 1-epimerase: 139941557; glucose-6-phosphate isomerase: 139935061.

Reaction sequence 5 (genes listed for only part of it)
1) 5-Phospho-alpha-D-ribose 1-diphosphate + L-Glutamine <=> 5-Phosphoribosylamine. 5-Phosphoribosylamine + Diphosphate + L-Glutamate <=> L-Glutamine + 5-Phospho-alpha-D-ribose 1-diphosphate + H2O (R01072, EC 2.4.2.14). Catalysed by amidophosphoribosyltransferase: 139936699.
2) 5-Phosphoribosylamine <=> 5'-Phosphoribosylglycinamide. ATP + 5-Phosphoribosylamine + Glycine <=> ADP + Orthophosphate + 5'-Phosphoribosylglycinamide (R04144, EC 6.3.4.13). Catalysed by phosphoribosylamine--glycine ligase / phosphoribosylglycinamide formyltransferase / phosphoribosylformylglycinamidine cyclo-ligase: 139946942.
3) 5'-Phosphoribosylglycinamide <=> 5'-Phosphoribosyl-N-formylglycinamide. 10-Formyltetrahydrofolate + 5'-Phosphoribosylglycinamide <=> Tetrahydrofolate + 5'-Phosphoribosyl-N-formylglycinamide (R04325, EC 2.1.2.2). Catalysed by phosphoribosylamine--glycine ligase / phosphoribosylglycinamide formyltransferase / phosphoribosylformylglycinamidine cyclo-ligase: 139946942.
4) 5'-Phosphoribosyl-N-formylglycinamide <=> 2-(Formamido)-N1-(5'-phosphoribosyl)acetamidine. ATP + 5'-Phosphoribosyl-N-formylglycinamide + L-Glutamine + H2O <=> ADP + Orthophosphate + 2-(Formamido)-N1-(5'-phosphoribosyl)acetamidine + L-Glutamate (R04463, EC 6.3.5.3). Catalysed by phosphoribosylformylglycinamidine synthase: 139935702.
5) 2-(Formamido)-N1-(5'-phosphoribosyl)acetamidine <=> Aminoimidazole ribotide. ATP + 2-(Formamido)-N1-(5'-phosphoribosyl)acetamidine <=> ADP + Orthophosphate + Aminoimidazole ribotide (R04208, EC 6.3.3.1). Catalysed by phosphoribosylamine--glycine ligase / phosphoribosylglycinamide formyltransferase / phosphoribosylformylglycinamidine cyclo-ligase: 139946942.
6) Aminoimidazole ribotide <=> 5-Carboxyamino-1-(5-phospho-D-ribosyl)imidazole. Reaction R07404.
7) 5-Carboxyamino-1-(5-phospho-D-ribosyl)imidazole <=> 1-(5-Phospho-D-ribosyl)-5-amino-4-imidazolecarboxylate. Reaction R07405.
* Alternative to steps 6-7: Aminoimidazole ribotide <=> 1-(5-Phospho-D-ribosyl)-5-amino-4-imidazolecarboxylate. 1-(5-Phospho-D-ribosyl)-5-amino-4-imidazolecarboxylate <=> Aminoimidazole ribotide + CO2 (R04209, EC 4.1.1.21). Catalysed by phosphoribosylaminoimidazole carboxylase / phosphoribosylaminoimidazole-succinocarboxamide synthase: 139935784.
8) 1-(5-Phospho-D-ribosyl)-5-amino-4-imidazolecarboxylate <=> 1-(5'-Phosphoribosyl)-5-amino-4-(N-succinocarboxamide)-imidazole. ATP + 1-(5-Phospho-D-ribosyl)-5-amino-4-imidazolecarboxylate + L-Aspartate <=> ADP + Orthophosphate + 1-(5'-Phosphoribosyl)-5-amino-4-(N-succinocarboxamide)-imidazole (R04591, EC 6.3.2.6). Catalysed by phosphoribosylaminoimidazole carboxylase / phosphoribosylaminoimidazole-succinocarboxamide synthase: 139935784.
9) 1-(5'-Phosphoribosyl)-5-amino-4-(N-succinocarboxamide)-imidazole <=> 1-(5'-Phosphoribosyl)-5-amino-4-imidazolecarboxamide. 1-(5'-Phosphoribosyl)-5-amino-4-(N-succinocarboxamide)-imidazole <=> Fumarate + 1-(5'-Phosphoribosyl)-5-amino-4-imidazolecarboxamide (R04559, EC 4.3.2.2). Catalysed by adenylosuccinate lyase: 139944681.
10) 1-(5'-Phosphoribosyl)-5-amino-4-imidazolecarboxamide <=> 1-(5'-Phosphoribosyl)-5-formamido-4-imidazolecarboxamide. 10-Formyltetrahydrofolate + 1-(5'-Phosphoribosyl)-5-amino-4-imidazolecarboxamide <=> Tetrahydrofolate + 1-(5'-Phosphoribosyl)-5-formamido-4-imidazolecarboxamide (R04560, EC 2.1.2.3). Catalysed by phosphoribosylaminoimidazolecarboxamide formyltransferase / IMP cyclohydrolase: 139937111.
11) 1-(5'-Phosphoribosyl)-5-formamido-4-imidazolecarboxamide <=> IMP. IMP + H2O <=> 1-(5'-Phosphoribosyl)-5-formamido-4-imidazolecarboxamide (R01127, EC 3.5.4.10). Catalysed by phosphoribosylaminoimidazolecarboxamide formyltransferase / IMP cyclohydrolase: 139937111.

Reaction sequence 6
1) alpha-D-Glucose <=> alpha-D-Glucose 6-phosphate. ATP + alpha-D-Glucose <=> ADP + alpha-D-Glucose 6-phosphate (R01786, EC 2.7.1.1). Catalysed by hexokinase: 139940305.
2) alpha-D-Glucose 6-phosphate <=> D-Fructose 6-phosphate. Reaction R13199 (139935061), as in step 9 of reaction sequence 4.
3) D-Fructose 6-phosphate <=> D-Fructose 1,6-bisphosphate. ATP + D-Fructose 6-phosphate <=> ADP + D-Fructose 1,6-bisphosphate (R00756, EC 2.7.1.11). Catalysed by 6-phosphofructokinase 1: 139950192.
4) D-Fructose 1,6-bisphosphate <=> Glycerone phosphate + D-Glyceraldehyde 3-phosphate (R01068, EC 4.1.2.13). Catalysed by fructose-bisphosphate aldolase, class I: 139938068.
5) Glycerone phosphate <=> D-Glyceraldehyde 3-phosphate. D-Glyceraldehyde 3-phosphate <=> Glycerone phosphate (R01015, EC 5.3.1.1). Catalysed by triosephosphate isomerase (TIM): 139950371.
6) D-Glyceraldehyde 3-phosphate <=> 3-Phospho-D-glyceroyl phosphate. D-Glyceraldehyde 3-phosphate + Orthophosphate + NAD+ <=> 3-Phospho-D-glyceroyl phosphate + NADH + H+ (R01061, EC 1.2.1.12). Catalysed by glyceraldehyde 3-phosphate dehydrogenase (phosphorylating): 139950596.
7) 3-Phospho-D-glyceroyl phosphate <=> 3-Phospho-D-glycerate. ATP + 3-Phospho-D-glycerate <=> ADP + 3-Phospho-D-glyceroyl phosphate (R01512, EC 2.7.2.3). Catalysed by phosphoglycerate kinase: 139936666.
8) 3-Phospho-D-glycerate <=> 2-Phospho-D-glycerate. 2-Phospho-D-glycerate <=> 3-Phospho-D-glycerate (R01518, EC 5.4.2.12). Catalysed by 2,3-bisphosphoglycerate-independent phosphoglycerate mutase: 139940373.
9) 2-Phospho-D-glycerate <=> Phosphoenolpyruvate. 2-Phospho-D-glycerate <=> Phosphoenolpyruvate + H2O (R00658, EC 4.2.1.11). Catalysed by enolase 1/2/3: 139950565; enolase 4: 139940677.
10) Phosphoenolpyruvate <=> Pyruvate. ATP + Pyruvate <=> ADP + Phosphoenolpyruvate (R00200, EC 2.7.1.40). Catalysed by pyruvate kinase: 139937763.

Reaction sequence 7 (genes listed for only part of it)
1) L-Lysine <=> N6-(L-1,3-Dicarboxypropyl)-L-lysine. N6-(L-1,3-Dicarboxypropyl)-L-lysine + NADP+ + H2O <=> L-Lysine + 2-Oxoglutarate + NADPH + H+ (R00716, EC 1.5.1.8). Catalysed by alpha-aminoadipic semialdehyde synthase: 139953740.
2) N6-(L-1,3-Dicarboxypropyl)-L-lysine <=> L-2-Aminoadipate 6-semialdehyde. N6-(L-1,3-Dicarboxypropyl)-L-lysine + NAD+ + H2O <=> L-Glutamate + L-2-Aminoadipate 6-semialdehyde + NADH + H+ (R02313, EC 1.5.1.9). Catalysed by alpha-aminoadipic semialdehyde synthase: 139953740.
3) L-2-Aminoadipate 6-semialdehyde <=> L-2-Aminoadipate. L-2-Aminoadipate 6-semialdehyde + NAD+ + H2O <=> L-2-Aminoadipate + NADH + H+ (R03102, EC 1.2.1.31). Catalysed by aldehyde dehydrogenase family 7 member A1: 139942021. Alternatively: L-2-Aminoadipate 6-semialdehyde + NADP+ + H2O <=> L-2-Aminoadipate + NADPH + H+ (R03103, EC 1.2.1.31). Catalysed by aldehyde dehydrogenase family 7 member A1: 139942021.
4) L-2-Aminoadipate <=> 2-Oxoadipate. Reaction R01939.
5) 2-Oxoadipate + Enzyme N6-(lipoyl)lysine => [Dihydrolipoyllysine-residue succinyltransferase] S-glutaryldihydrolipoyllysine. 2-Oxoadipate + Enzyme N6-(lipoyl)lysine <=> [Dihydrolipoyllysine-residue succinyltransferase] S-glutaryldihydrolipoyllysine + CO2 (R01940, EC 1.2.4.-). Catalysed by 2-oxoadipate dehydrogenase E1 component: 139946737. Alternatively: 2-Oxoadipate + Thiamin diphosphate <=> 4-Carboxy-1-hydroxybutyryl-ThPP + CO2 (R13166, EC 1.2.4.-). Catalysed by 2-oxoadipate dehydrogenase E1 component: 139946737. Then: 4-Carboxy-1-hydroxybutyryl-ThPP + Enzyme N6-(lipoyl)lysine <=> [Dihydrolipoyllysine-residue succinyltransferase] S-glutaryldihydrolipoyllysine + Thiamin diphosphate (R13167, EC 1.2.4.-). Catalysed by 2-oxoadipate dehydrogenase E1 component: 139946737.
6) [Dihydrolipoyllysine-residue succinyltransferase] S-glutaryldihydrolipoyllysine => Glutaryl-CoA. Glutaryl-CoA + Enzyme N6-(dihydrolipoyl)lysine <=> CoA + [Dihydrolipoyllysine-residue succinyltransferase] S-glutaryldihydrolipoyllysine (R02571, EC 2.3.1.61). Catalysed by 2-oxoglutarate dehydrogenase E2 component (dihydrolipoamide succinyltransferase): 139937857.
* Alternative to steps 5-6: 2-Oxoadipate <=> Glutaryl-CoA. 2-Oxoadipate + CoA + NAD+ <=> Glutaryl-CoA + CO2 + NADH + H+ (R01933, EC 1.2.1.-). Catalysed by dihydrolipoyl dehydrogenase: 139951567; 2-oxoglutarate dehydrogenase E2 component (dihydrolipoamide succinyltransferase): 139937857; 2-oxoadipate dehydrogenase E1 component: 139946737.
7) New starting compound: Enzyme N6-(dihydrolipoyl)lysine <=> Enzyme N6-(lipoyl)lysine. Enzyme N6-(dihydrolipoyl)lysine + NAD+ <=> Enzyme N6-(lipoyl)lysine + NADH + H+ (R07618, EC 1.8.1.4). Catalysed by dihydrolipoyl dehydrogenase: 139951567.
8) From the product of step 6: Glutaryl-CoA <=> Crotonoyl-CoA. Glutaryl-CoA + Electron-transferring flavoprotein <=> Crotonoyl-CoA + Reduced electron-transferring flavoprotein + CO2 (R02488, EC 1.3.8.6). Catalysed by glutaryl-CoA dehydrogenase: 139946585.
9) Crotonoyl-CoA <=> (S)-3-Hydroxybutanoyl-CoA. Reaction R03026 (139944228, 139949278, 139952214), as in step 26 of reaction sequence 1.
10) (S)-3-Hydroxybutanoyl-CoA <=> Acetoacetyl-CoA. Reaction R01975 (139953199, 139949278), as in step 27 of reaction sequence 1.

Reaction sequence 8
1) L-Leucine <=> 4-Methyl-2-oxopentanoate. L-Leucine + 2-Oxoglutarate <=> 4-Methyl-2-oxopentanoate + L-Glutamate (R01090, EC 2.6.1.42). Catalysed by branched-chain amino acid aminotransferase: 139953967.
2) 4-Methyl-2-oxopentanoate + Enzyme N6-(lipoyl)lysine => [Dihydrolipoyllysine-residue (2-methylpropanoyl)transferase] S-(3-methylbutanoyl)dihydrolipoyllysine. 4-Methyl-2-oxopentanoate + Thiamin diphosphate <=> 3-Methyl-1-hydroxybutyl-ThPP + CO2 (R07601, EC 1.2.4.4). Catalysed by 2-oxoisovalerate dehydrogenase E1 component subunit alpha: 139945965; 2-oxoisovalerate dehydrogenase E1 component subunit beta: 139947064. Then: 3-Methyl-1-hydroxybutyl-ThPP + Enzyme N6-(lipoyl)lysine <=> [Dihydrolipoyllysine-residue (2-methylpropanoyl)transferase] S-(3-methylbutanoyl)dihydrolipoyllysine + Thiamin diphosphate (R07602, EC 1.2.4.4). Catalysed by 2-oxoisovalerate dehydrogenase E1 component subunit alpha: 139945965; 2-oxoisovalerate dehydrogenase E1 component subunit beta: 139947064.
3) [Dihydrolipoyllysine-residue (2-methylpropanoyl)transferase] S-(3-methylbutanoyl)dihydrolipoyllysine <=> 3-Methylbutanoyl-CoA + Enzyme N6-(dihydrolipoyl)lysine. 3-Methylbutanoyl-CoA + Enzyme N6-(dihydrolipoyl)lysine <=> CoA + [Dihydrolipoyllysine-residue (2-methylpropanoyl)transferase] S-(3-methylbutanoyl)dihydrolipoyllysine (R04097, EC 2.3.1.168). Catalysed by 2-oxoisovalerate dehydrogenase E2 component (dihydrolipoyl transacylase): 139946348.
4) Enzyme N6-(dihydrolipoyl)lysine <=> Enzyme N6-(lipoyl)lysine. Reaction R07618 (139951567), as in step 7 of reaction sequence 7.
5) From the product of step 3: 3-Methylbutanoyl-CoA <=> 3-Methylcrotonyl-CoA. 3-Methylbutanoyl-CoA + FAD <=> 3-Methylcrotonyl-CoA + FADH2 (R04095, EC 1.3.8.7). Catalysed by acyl-CoA dehydrogenase: 139948321.
6) 3-Methylcrotonyl-CoA <=> 3-Methylglutaconyl-CoA. ATP + 3-Methylcrotonyl-CoA + HCO3- <=> ADP + Orthophosphate + 3-Methylglutaconyl-CoA (R04138, EC 6.4.1.4). Catalysed by 3-methylcrotonyl-CoA carboxylase alpha subunit: 139944880.
7) 3-Methylglutaconyl-CoA <=> (S)-3-Hydroxy-3-methylglutaryl-CoA. (S)-3-Hydroxy-3-methylglutaryl-CoA <=> 3-Methylglutaconyl-CoA + H2O (R02085, EC 4.2.1.18). Catalysed by methylglutaconyl-CoA hydratase: 139954240.

Name of this pathway: Metabolic pathways - Asterias amurensis (Northern Pacific seastar)
KEGG pathway aamu01100
Class: Pathway map
